Path2Models BMID000000142366: Glycerophospholipid metabolism
Organism: Vibrio cholerae LMA3984-4
22 reactions and 20 genes.
The model assigns no subsystems; reactions are grouped by the KEGG pathway of their KEGG reaction, so a group may be only a fragment of its pathway. Arrows are two-way because the pipeline did not curate directions.

1. CDP-diacylglycerol:L-serine 3-phosphatidyltransferase (MNXR58187_i), EC 2.7.8.8
   H(+) + CMP + 3-sn-phosphatidyl-L-serine ⇌ a CDP-diacylglycerol + L-serine  (intracellular)
   Genes: VCLMA_A0275

2. CTP:phosphatidate cytidyltransferase (MNXR5890_i), EC 2.7.7.41
   H(+) + diphosphate(3-) + a CDP-diacylglycerol ⇌ H(+) + a 1,2-diacylglycerol-3-phosphate + CTP(3-)  (intracellular)
   Genes: VCLMA_A1681 or VCLMA_A1978

3. acyl-CoA:1-acyl-sn-glycerol-3-phosphate 2-O-acyltransferase (MNXR7806_i), EC 2.3.1.51
   a 1,2-diacylglycerol-3-phosphate + CoA ⇌ 1-acyl-sn-glycerol 3-phosphate + acyl-CoA  (intracellular)
   Genes: VCLMA_A2213

4. acyl-CoA:sn-glycerol-3-phosphate 1-O-acyltransferase (MNXR6027_i), EC 2.3.1.15
   CoA + 1-acyl-sn-glycerol 3-phosphate ⇌ acyl-CoA + sn-glycerol 3-phosphate(2-)  (intracellular)
   Genes: VCLMA_A0088 or VCLMA_A0454 or VCLMA_A1763

5. sn-Glycero-3-phosphoethanolamine glycerophosphohydrolase (MNXR2803_i), EC 3.1.4.2, 3.1.4.46
   H2O + sn-glycero-3-phosphoethanolamine zwitterion ⇌ H(+) + ethanolamine + sn-glycerol 3-phosphate(2-)  (intracellular)
   Genes: VCLMA_A1349 or VCLMA_B0121

6. L-1-phosphatidylethanolamine:L-serine phosphatidyltransferase (MNXR57369_i), EC 2.7.8.29
   ethanolamine + 3-sn-phosphatidyl-L-serine ⇌ sn-glycero-3-phosphoethanolamine zwitterion + L-serine  (intracellular)
   Genes: VCLMA_A0298

7. 1-Acyl-sn-glycero-3-phosphoethanolamine aldehydohydrolase (MNXR56242_i), EC 3.1.1.5
   H2O + 1-acyl-sn-glycero-3-phosphoethanolamine ⇌ H(+) + sn-glycero-3-phosphoethanolamine zwitterion + fatty acid anion  (intracellular)
   Genes: VCLMA_A0124

8. L-2-Lysophosphatidylethanolamine aldehydohydrolase (MNXR5602_i), EC 3.1.1.5
   H2O + 2-acyl-sn-glycero-3-phosphoethanolamine ⇌ sn-glycero-3-phosphoethanolamine zwitterion + fatty acid anion  (intracellular)
   Genes: VCLMA_A0124

9. R02744 (MNXR56382_i), EC 3.1.1.5
   H2O + 2-acylglycerophosphocholine ⇌ H(+) + L-alpha-glycerophosphocholine + fatty acid anion  (intracellular)
   Genes: VCLMA_A0124

10. 1-Acyl-sn-glycero-3-phosphocholine acylhydrolase (MNXR54747_i), EC 3.1.1.4, 3.1.1.5
   H2O + 1-acylglycerophosphocholine ⇌ L-alpha-glycerophosphocholine + fatty acid anion  (intracellular)
   Genes: VCLMA_A0124

11. sn-Glycero-3-phosphocholine glycerophosphohydrolase (MNXR2802_i), EC 3.1.4.2, 3.1.4.46
   H2O + L-alpha-glycerophosphocholine ⇌ H(+) + sn-glycerol 3-phosphate(2-) + choline  (intracellular)
   Genes: VCLMA_A1349 or VCLMA_B0121

12. sn-Glycerol-3-phosphate:NAD+ 2-oxidoreductase (MNXR2438_i), EC 1.1.1.261, 1.1.1.8, 1.1.1.94
   H(+) + NADH(2-) + glycerone phosphate ⇌ sn-glycerol 3-phosphate(2-) + NAD(+)  (intracellular)
   Genes: VCLMA_A2343

13. sn-Glycerol-3-phosphate:NADP+ 2-oxidoreductase (MNXR2439_i), EC 1.1.1.261, 1.1.1.94
   H(+) + NADPH + glycerone phosphate ⇌ NADP(+) + sn-glycerol 3-phosphate(2-)  (intracellular)
   Genes: VCLMA_A2343

14. sn-Glycerol-3-phosphate:(acceptor) 2-oxidoreductase (MNXR55514_i), EC 1.1.5.3, 1.1.99.5
   H(+) + sn-glycerol 3-phosphate(2-) + FAD ⇌ H(+) + FADH2 + glycerone phosphate  (intracellular)
   Genes: VCLMA_B0447 or VCLMA_B0530 or VCLMA_B0531 or VCLMA_B0532

15. Phosphatidylglycerophosphate phosphohydrolase (MNXR56093_i), EC 3.1.3.27
   H2O + 3-(3-sn-phosphatidyl)-sn-glycerol 1-phosphate ⇌ sn-glycerol 3-phosphate(2-) + phosphate  (intracellular)
   Genes: VCLMA_A1987

16. CDP-diacylglycerol:sn-glycerol-3-phosphate 3-phosphatidyltransferase (MNXR1099_i), EC 2.7.8.5
   H(+) + CMP + 3-(3-sn-phosphatidyl)-sn-glycerol 1-phosphate ⇌ a CDP-diacylglycerol + sn-glycerol 3-phosphate(2-)  (intracellular)
   Genes: VCLMA_A1066

17. CDP-diacylglycerol:phosphatidylglycerol 3-phosphatidyltransferase (MNXR59314_i), EC 2.7.8.-, 2.7.8.5
   H(+) + CMP + a cardiolipin ⇌ a CDP-diacylglycerol + sn-glycerol 3-phosphate(2-)  (intracellular)
   Genes: VCLMA_A1458

18. R07390 (MNXR56282_i), EC 2.7.8.-
   alditol + a cardiolipin ⇌ 2 sn-glycerol 3-phosphate(2-)  (intracellular)
   Genes: VCLMA_A1458

19. Phsophatidyl-L-serine carboxy-lyase (MNXR56304_i), EC 4.1.1.65
   H(+) + 3-sn-phosphatidyl-L-serine ⇌ CO(2) + sn-glycero-3-phosphoethanolamine zwitterion  (intracellular)
   Genes: VCLMA_A0298

20. ATP:1,2-diacylglycerol 3-phosphotransferase (MNXR1417_i), EC 2.7.1.107
   H(+) + a 1,2-diacylglycerol-3-phosphate + ADP ⇌ ATP + 1,2-diacyl-sn-glycerol  (intracellular)
   Genes: VCLMA_B0499

21. 1,2-diacyl-sn-glycerol 3-phosphate phosphohydrolase (MNXR4097_i), EC 3.1.3.4, 3.1.3.81
   1,2-diacyl-sn-glycerol + phosphate ⇌ a 1,2-diacylglycerol-3-phosphate + H2O  (intracellular)
   Genes: VCLMA_B0499

22. CTP:1,2-diacyl-sn-glycerol 3-phosphotransferase (MNXR61271_i), EC 2.7.1.174
   H(+) + a 1,2-diacylglycerol-3-phosphate + CDP ⇌ 1,2-diacyl-sn-glycerol + CTP(3-)  (intracellular)
   Genes: VCLMA_B0499

Genes: VCLMA_A0275, VCLMA_A2213, VCLMA_A0088, VCLMA_A0454, VCLMA_A1763, VCLMA_B0499, VCLMA_A1349, VCLMA_B0121, VCLMA_A2343, VCLMA_B0447, VCLMA_B0530, VCLMA_B0531, VCLMA_B0532, VCLMA_A1987, VCLMA_A0124, VCLMA_A1681, VCLMA_A1978, VCLMA_A0298, VCLMA_A1066, VCLMA_A1458